AGORA2 Streptococcus agalactiae STIR CD 14: Methionine and cysteine metabolism
Organism: Streptococcus agalactiae STIR CD 14
24 reactions and 29 genes.

- Acetyl-CoA + L-homoserine <-> O-Acetyl-L-homoserine + CoA in the cytosol. homoserine O-trans-acetylase (EC 2.3.1.31), no gene assigned.
- O-Acetyl-L-homoserine + Reduced thioredoxin + thiosulfate(2-) <-> Acetate + H+ + L-homocysteine + Sulfite + Oxidized thioredoxin in the cytosol. O-Acetyl-L-homoserine acetate-lyase (EC 2.5.1.49), no gene assigned.
- O-Acetyl-L-serine + Reduced thioredoxin + thiosulfate(2-) <-> Acetate + L-cysteine + H+ + Sulfite + Oxidized thioredoxin in the cytosol. cysteine synthase (Thiosulfate) (EC 2.5.1.47), encoded by SAG0124_RS119070.
- L-cysteine + H2O -> Hydrogen sulfide + Ammonium + Pyruvate in the cytosol. Cysteine Desulfhydrase (EC 4.4.1.1), encoded by SAG0124_RS118810 or WP_000568323.1.
- O-Acetyl-L-serine + Hydrogen sulfide -> Acetate + L-cysteine + H+ in the cytosol. cysteine synthase (EC 2.5.1.47), encoded by 1154848.3.404_5.peg.
- 3-Sulfolactate <-> H+ + Pyruvate + Sulfite in the cytosol. 3-sulfolactate bisulfite-lyase, encoded by gloA [WP_001116199.1] or SAG0124_RS112045.
- 3-mercaptopyruvate + Sulfite -> Pyruvate + thiosulfate(2-) in the cytosol. 3-Mercaptopyruvate:Cyanide Sulfurtransferase (EC 2.8.1.2), encoded by SAG0124_RS114500.
- L-Methionine Sulfoxide + Reduced thioredoxin <-> H2O + L-methionine + Oxidized thioredoxin in the cytosol. L-methionine-S-oxide reductase, reversible (EC 1.8.4.13, 1.8.4.14), encoded by SAG0124_RS112175.
- ATP + H2O + L-methionine -> S-Adenosyl-L-methionine + phosphate + Diphosphate in the cytosol. Methionine Adenosyltransferase (EC 2.5.1.6), encoded by SAG0124_RS115940.
- 5 Methyltetrahydropteroyltri L glutamate + S-Adenosyl-L-homocysteine + H+ <-> S-Adenosyl-L-methionine + Tetrahydropteroyltri L glutamate in the cytosol. Methyltransferase (EC 2.1.1.-), encoded by SAG0124_RS117085 or WP_000241559.1.
- 3 S-Adenosyl-L-methionine <-> 3 5-Methylthioadenosine + 4 H+ + Nicotianamine in the cytosol. S-adenosyl-L-methionine:S-adenosyl-L-methionine 3-amino-3-carboxypropyltransferase, encoded by SAG0124_RS119070.
- S-Adenosyl-L-methionine + L-homocysteine -> S-Adenosyl-L-homocysteine + H+ + L-methionine in the cytosol. homocysteine S-methyltransferase (EC 2.1.1.10), encoded by 1154848.3.1306.peg.
- S-Adenosyl-L-homocysteine + H2O <-> Adenosine + L-homocysteine in the cytosol. Adenosylhomocysteinase (EC 3.3.1.1), encoded by WP_000128173.1 or SAG0124_RS112830 or WP_000158740.1.
- L-homocysteine + L-serine -> L-cystathionine + H2O in the cytosol. Cystathionine Beta-Synthase (EC 4.2.1.22), encoded by 1154848.3.404_5.peg.
- L-cystathionine + H2O -> L-homocysteine + Ammonium + Pyruvate in the cytosol. cystathionine b-lyase (EC 4.4.1.8), encoded by 1154848.3.456_18.peg.
- L-homocysteine + S-Methyl-L-methionine -> H+ + 2 L-methionine in the cytosol. Homocysteine Methyltransferase (EC 2.1.1.10), encoded by SAG0124_RS114760 or WP_000532330.1.
- 5-Methyltetrahydrofolate + L-homocysteine <-> H+ + L-methionine + 5,6,7,8-Tetrahydrofolate in the cytosol. 5-MethyltetrahydrofolateL-homocysteine S-methyltransferase (EC 2.1.1.13), no gene assigned.
- 5 Methyltetrahydropteroyltri L glutamate + L-homocysteine -> L-methionine + Tetrahydropteroyltri L glutamate in the cytosol. 5 methyltetrahydropteroyltriglutamate homocysteine S methyltransferase (EC 2.1.1.14), encoded by 1154848.3.825_18.peg.
- S-Adenosyl-L-homocysteine + H2O <-> Adenine + S-Ribosyl-L-homocysteine in the cytosol. S-adenosylhomocysteine nucleosidase reversible (EC 3.2.2.9), encoded by SAG0124_RS112280 and SAG0124_RS112280.
- S-Ribosyl-L-homocysteine -> 4,5-dihydroxy-2,3-pentanedione + L-homocysteine in the cytosol. S-ribosylhomocysteine cleavage enzyme (EC 4.4.1.21), encoded by WP_000159885.1 or SAG0124_RS119210.
- 3-Mercaptolactate + NAD+ <-> H+ + 3-mercaptopyruvate + NADH in the cytosol. 3-Mercaptolactate:NAD+ Oxidoreductase (EC 1.1.1.27), encoded by SAG0124_RS116420 or WP_000197055.1 or SAG0124_RS118985 or QOR44_RS04470 [WP_000127487.1].
- hydrogen cyanide + 3-mercaptopyruvate -> H+ + Pyruvate + thiocyanate in the cytosol. 3-Mercaptopyruvate Sulfurtransferase (EC 2.8.1.2), encoded by SAG0124_RS114500.
- Acetyl-CoA + L-serine -> O-Acetyl-L-serine + CoA in the cytosol. Serine acetyltransferase (EC 2.3.1.30), encoded by 1154848.3.2036_1.peg.
- L-serine -> Ammonium + Pyruvate in the cytosol. L-Serine Ammonia-Lyase Ec:4.3.1.17, encoded by SAG0124_RS119755 and SAG0124_RS119760.

Genes: SAG0124_RS117085, WP_000241559.1, WP_000128173.1, SAG0124_RS112830, WP_000158740.1, SAG0124_RS112280, SAG0124_RS119070, SAG0124_RS118810, WP_000568323.1, 1154848.3.404_5.peg, 1154848.3.456_18.peg, 1154848.3.1306.peg, SAG0124_RS114760, WP_000532330.1, SAG0124_RS114500, SAG0124_RS116420, WP_000197055.1, SAG0124_RS118985, QOR44_RS04470, SAG0124_RS115940, SAG0124_RS112175, 1154848.3.825_18.peg, WP_000159885.1, SAG0124_RS119210, 1154848.3.2036_1.peg, gloA, SAG0124_RS112045, SAG0124_RS119755, SAG0124_RS119760